Mismatch repair - Blattabacterium sp. (Nauphoeta cinerea)
KEGG pathway blu03430
Organism: Blattabacterium sp. (Nauphoeta cinerea) (Prokaryotes > Bacteria > Bacteroidota > Blattabacterium)
Derived from the reference map by orthology, which does not show that the pathway is active here.
Class: Genetic Information Processing > Replication and repair

DNA mismatch repair (MMR) is a highly conserved biological pathway that plays a key role in maintaining genomic stability. MMR corrects DNA mismatches generated during DNA replication, thereby preventing mutations from becoming permanent in dividing cells. MMR also suppresses homologous recombination and was recently shown to play a role in DNA damage signaling. Defects in MMR are associated with genome-wide instability, predisposition to certain types of cancer including HNPCC, resistance to certain chemotherapeutic agents, and abnormalities in meiosis and sterility in mammalian systems. The Escherichia coli MMR pathway has been extensively studied and is well characterized. In E. coli, the mismatch-activated MutS-MutL-ATP complex licenses MutH to incise the nearest unmethylated GATC sequence. UvrD and an exonuclease generate a gap. This gap is filled by pol III and DNA ligase. The GATC sites are then methylated by Dam. Several human MMR proteins have been identified based on their homology to E. coli MMR proteins. These include human homologs of MutS and MutL. Although E. coli MutS and MutL proteins are homodimers, human MutS and MutL homologs are heterodimers. The role of hemimethylated dGATC sites as a signal for strand discrimination is not conserved from E. coli to human. Human MMR is presumed to be nick-directed in vivo, and is thought to discriminate daughter and template strands using a strand-specific nick.

Genes:
* K645_796: DNA mismatch repair protein mutS [K03555]
* K645_2581: DNA mismatch repair protein mutL [K03572]
* K645_691: ATP-dependent DNA helicase pcrA [K03657; EC 5.6.2.4]
* K645_1446: DNA Polymerase III Subunit Alpha [K02337; EC 2.7.7.7]
* K645_261: DNA polymerase III subunit beta [K02338; EC 2.7.7.7]
* K645_2786: DNA polymerase III subunit gamma/tau [K02343; EC 2.7.7.7]
* K645_2501: Exonuclease RNAse T And DNA Polymerase III [K02342; EC 2.7.7.7]
* K645_1541: DNA ligase [K01972; EC 6.5.1.2]
